Reactions with no subsystem in an organism or community that the file does not name (part 1 of 3)
Subsystem of C_beijerinckii_791 (DriesClose/Validation-PaRMMoSaHN), a genome-scale metabolic model of an organism or community that the file does not name. It holds 363 reactions and 166 genes.

1. trehalose transport via PEP:Pyr PTS
   Phosphoenolpyruvate [cytosol] + TRHL [extracellular space] => Pyruvate [cytosol] + Trehalose 6-phosphate [cytosol]
   Genes: HFBJIN_03880 or HFBJIN_12070 or HFBJIN_23890

2. pyruvate reversible transport via proton symport
   H+ [extracellular space] + Pyruvate [extracellular space] <=> H+ [cytosol] + Pyruvate [cytosol]
   Genes: HFBJIN_03035 or HFBJIN_19520

3. L-ascorbate transport via PEP:Pyr PTS (periplasm)
   Phosphoenolpyruvate [cytosol] + L-Ascorbate [extracellular space] <=> Pyruvate [cytosol] + L-Ascorbate 6-phosphate [cytosol]
   Genes: HFBJIN_14155

4. ATP phosphohydrolase (polar-amino-acid-importing), EC 3.6.3.21
   H2O [cytosol] + ATP [cytosol] + L-Glutamate [extracellular space] => Phosphate [cytosol] + H+ [cytosol] + ADP [cytosol] + L-Glutamate [cytosol]
   Genes: HFBJIN_12465 or HFBJIN_21220 or HFBJIN_24360

5. GLUt2
   L-Glutamate [extracellular space] + H+ [extracellular space] <=> H+ [cytosol] + L-Glutamate [cytosol]
   Genes: HFBJIN_04400 or HFBJIN_08260 or HFBJIN_16735 or HFBJIN_20595 or HFBJIN_20820 or HFBJIN_23020

6. Na+/glutamate symport
   L-Glutamate [extracellular space] + Na+ [extracellular space] <=> L-Glutamate [cytosol] + Na+ [cytosol]
   Genes: HFBJIN_04400 or HFBJIN_08260 or HFBJIN_16735 or HFBJIN_20595 or HFBJIN_20820 or HFBJIN_23020

7. Bacterial Gram-positive biomass reaction
   36.5027 H2O + 0.0051655 TPP + 0.0051655 Riboflavin + 41.3099 ATP + 0.0051655 NAD + 0.00729445 Fe2+ + 0.00729445 fe3 + 0.302882 L-Glutamate + 0.302882 L-Glutamine + 0.0051655 NADP + 0.0051655 CoA + 0.0434227 UTP + 0.0051655 FAD + 0.0051655 Pyridoxal phosphate + 0.131708 L-Methionine + 0.0051655 S-Adenosyl-L-methionine + 0.25153 L-Serine + 0.0051655 GSH + 0.065235 GTP + 0.172124 L-Aspartate + 0.310489 L-Alanine + 0.475006 Glycine + 0.37563 L-Lysine + 0.172124 L-Asparagine + 0.00729445 Sulfate + 0.224427 L-Arginine + 0.0401912 CTP + 0.063239 L-Tryptophan + 0.204457 L-Phenylalanine + 0.128855 L-Tyrosine + 0.216819 L-Threonine + 0.0660919 L-Cysteine + 0.0051655 Tetrahydrofolate + 0.0051655 10-Formyltetrahydrofolate + 0.0051655 5-Methyltetrahydrofolate + 0.403208 L-Leucine + 0.0142772 dATP + 0.0051655 Putrescine + 0.0950963 L-Histidine + 0.357086 L-Valine + 0.186864 L-Proline + 0.0277901 dGTP + 0.0051655 Spermidine + 0.0142772 TTP + 0.313818 L-Isoleucine + 0.0277901 dCTP + 0.0051655 Calomide + 0.00189232 Bactoprenyl diphosphate + 0.00729445 Co2+ + 0.0051655 Heme + 0.00729445 Mn2+ + 0.00729445 Zn2+ + 0.0051655 ACP + 0.00729445 Ca2+ + 0.00729445 Cu2+ + 0.00729445 K+ + 0.00729445 Cl- + 0.00729445 Mg + 0.00868943 phosphatidylethanolamine dioctadecanoyl + 0.00189232 glycerol teichoic acid (n=45), linked, unsubstituted + 0.00189232 glycerol teichoic acid (n=45), linked, glucose substituted + 0.00189232 glycerol teichoic acid (n=45), linked, D-ala substituted + 0.00868943 Diisoheptadecanoylphosphatidylethanolamine + 0.00868943 Dianteisoheptadecanoylphosphatidylethanolamine + 0.0051655 Siroheme + 0.00868943 Phosphatidylglycerol dioctadecanoyl + 0.00868943 Stearoylcardiolipin (B. subtilis) + 0.00868943 Diisoheptadecanoylphosphatidylglycerol + 0.00868943 Isoheptadecanoylcardiolipin (B. subtilis) + 0.00868943 Dianteisoheptadecanoylphosphatidylglycerol + 0.00868943 Anteisoheptadecanoylcardiolipin (B. subtilis) + 0.00189232 tcam + 0.00189232 Peptidoglycan polymer (n subunits) + 0.00189232 Stearoyllipoteichoic acid (n=24), linked, unsubstituted + 0.00189232 Isoheptadecanoyllipoteichoic acid (n=24), linked, unsubstituted + 0.00189232 Anteisoheptadecanoyllipoteichoic acid (n=24), linked, unsubstituted + 0.00189232 Stearoyllipoteichoic acid (n=24), linked, glucose substituted + 0.00189232 Isoheptadecanoyllipoteichoic acid (n=24), linked, glucose substituted + 0.00189232 Anteisoheptadecanoyllipoteichoic acid (n=24), linked, glucose substituted + 0.00189232 Stearoyllipoteichoic acid (n=24), linked, N-acetyl-D-glucosamine + 0.00189232 Isoheptadecanoyllipoteichoic acid (n=24), linked, N-acetyl-D-glucosamine + 0.00189232 Anteisoheptadecanoyllipoteichoic acid (n=24), linked, N-acetyl-D-glucosamine + 0.00189232 Stearoyllipoteichoic acid (n=24), linked, D-alanine substituted + 0.00189232 Isoheptadecanoyllipoteichoic acid (n=24), linked, D-alanine substituted + 0.00189232 Anteisoheptadecanoyllipoteichoic acid (n=24), linked, D-alanine substituted => 0.285899 PPi + 41.2497 Phosphate + 41.257 H+ + 41.257 ADP + 0.0051655 Dimethylbenzimidazole + 0.0051655 apo-ACP + 0.00756929 Peptidoglycan polymer (n-1 subunits) + 0.0051655 Cobinamide + Biomass  (cytosol)

8. ATP:cobinamide Cobeta-adenosyltransferase, EC 2.5.1.17
   ATP + Cobinamide <=> Triphosphate + Adenosyl cobinamide  (cytosol)

9. Adenosyl cobinamide kinase, EC 2.7.1.156
   ATP + Adenosyl cobinamide => H+ + ADP + Adenosyl cobinamide phosphate  (cytosol)

10. Adenosyl cobinamide phosphate guanyltransferase, EC 2.7.7.62
   GTP + Adenosyl cobinamide phosphate <=> PPi + Adenosylcobinamide-GDP  (cytosol)

11. Peptidoglycan subunit synthesis
   Undecaprenyl-diphospho-N-acetylmuramoyl--N-acetylglucosamine-L-ala-D-glu-meso-2-6-diaminopimeloyl-D-ala-D-ala + Peptidoglycan polymer (n-1 subunits) <=> Bactoprenyl diphosphate + Peptidoglycan polymer (n subunits)  (cytosol)

12. D-Glucose-ABC transport, EC 7.5.2.-
   H2O [cytosol] + ATP [cytosol] + D-Glucose [extracellular space] => Phosphate [cytosol] + H+ [cytosol] + D-Glucose [cytosol] + ADP [cytosol]
   Genes: HFBJIN_05020 or HFBJIN_12400 or HFBJIN_22675 or HFBJIN_25440

13. ATP phosphohydrolase (polar-amino-acid-importing), EC 3.6.3.21
   H2O [cytosol] + ATP [cytosol] + L-Aspartate [extracellular space] => Phosphate [cytosol] + H+ [cytosol] + ADP [cytosol] + L-Aspartate [cytosol]
   Genes: HFBJIN_12465 or HFBJIN_21220 or HFBJIN_24360

14. Aspartate-H+ symport
   L-Aspartate [extracellular space] + H+ [extracellular space] <=> H+ [cytosol] + L-Aspartate [cytosol]
   Genes: HFBJIN_08260 or HFBJIN_16735 or HFBJIN_20820 or HFBJIN_25995

15. sulfate-transporting ATPase, EC 3.6.3.25
   H2O [cytosol] + ATP [cytosol] + Sulfate [extracellular space] => Phosphate [cytosol] + H+ [cytosol] + ADP [cytosol] + Sulfate [cytosol]
   Genes: HFBJIN_21310 or HFBJIN_21320 or HFBJIN_21330 or HFBJIN_25290

16. sulfate transport in via proton symport, EC 2.A.53.-.-
   Sulfate [extracellular space] + 2 H+ [extracellular space] <=> 2 H+ [cytosol] + Sulfate [cytosol]
   Genes: HFBJIN_02945 or HFBJIN_05330 or HFBJIN_12920 or HFBJIN_15150 or HFBJIN_20830

17. sulfate transport via sodium symport
   Sulfate [extracellular space] + 2 Na+ [extracellular space] <=> Sulfate [cytosol] + 2 Na+ [cytosol]
   Genes: HFBJIN_02945 or HFBJIN_05330 or HFBJIN_12920 or HFBJIN_15150 or HFBJIN_20830

18. Urea-ABC transport
   H2O [cytosol] + ATP [cytosol] + Urea [extracellular space] => Phosphate [cytosol] + H+ [cytosol] + ADP [cytosol] + Urea [cytosol]
   Genes: HFBJIN_09125

19. Urea transport via facilitate diffusion
   Urea [extracellular space] <=> Urea [cytosol]

20. choline transport via ABC system
   H2O [cytosol] + ATP [cytosol] + Choline [extracellular space] => Phosphate [cytosol] + H+ [cytosol] + ADP [cytosol] + Choline [cytosol]
   Genes: HFBJIN_05020 or HFBJIN_14860 or HFBJIN_22440

21. D-galactose transport via ABC system
   H2O [cytosol] + ATP [cytosol] + Galactose [extracellular space] => Phosphate [cytosol] + H+ [cytosol] + ADP [cytosol] + Galactose [cytosol]
   Genes: HFBJIN_05020 or HFBJIN_22675

22. D-galactose transport in via proton symport
   Galactose [extracellular space] + H+ [extracellular space] <=> H+ [cytosol] + Galactose [cytosol]
   Genes: HFBJIN_00705 or HFBJIN_07485

23. nonpolar-amino-acid-transporting ATPase, EC 3.6.3.22
   H2O [cytosol] + ATP [cytosol] + L-Proline [extracellular space] => Phosphate [cytosol] + H+ [cytosol] + ADP [cytosol] + L-Proline [cytosol]
   Genes: HFBJIN_14290 or HFBJIN_14855 or HFBJIN_14860 or HFBJIN_20325 or HFBJIN_24360

24. Na+/Proline-L symporter
   L-Proline [extracellular space] + Na+ [extracellular space] <=> L-Proline [cytosol] + Na+ [cytosol]
   Genes: HFBJIN_04400 or HFBJIN_05095 or HFBJIN_20285 or HFBJIN_20595

25. L-proline transport in via proton symport
   L-Proline [extracellular space] + H+ [extracellular space] <=> H+ [cytosol] + L-Proline [cytosol]
   Genes: HFBJIN_04400 or HFBJIN_05095 or HFBJIN_20285 or HFBJIN_20595

26. transport of l-proline [extraorganism-cytosol](secondary symport)
   H+ [extracellular space] + L-Proline [periplasm] <=> H+ [cytosol] + L-Proline [cytosol]
   Genes: HFBJIN_04400 or HFBJIN_05095 or HFBJIN_20285 or HFBJIN_20595

27. D-xylose transport via ABC system
   H2O [cytosol] + ATP [cytosol] + Xylose [extracellular space] => Phosphate [cytosol] + H+ [cytosol] + ADP [cytosol] + Xylose [cytosol]
   Genes: HFBJIN_05020 or HFBJIN_12400 or HFBJIN_14145 or HFBJIN_21065 or HFBJIN_22675 or HFBJIN_22735 or HFBJIN_25440

28. D-xylose transport in via proton symport
   Xylose [extracellular space] + H+ [extracellular space] <=> H+ [cytosol] + Xylose [cytosol]
   Genes: HFBJIN_00705 or HFBJIN_19280 or HFBJIN_23105

29. nonpolar-amino-acid-transporting ATPase, EC 3.6.3.22
   H2O [cytosol] + ATP [cytosol] + L-Valine [extracellular space] => Phosphate [cytosol] + H+ [cytosol] + ADP [cytosol] + L-Valine [cytosol]
   Genes: HFBJIN_12465 or HFBJIN_14290 or HFBJIN_24360 or HFBJIN_26060 or HFBJIN_26070

30. L-valine transport in via sodium symport
   L-Valine [extracellular space] + Na+ [extracellular space] <=> L-Valine [cytosol] + Na+ [cytosol]
   Genes: HFBJIN_04400 or HFBJIN_07990 or HFBJIN_17060 or HFBJIN_20595

31. L-valine transport in via proton symport
   L-Valine [extracellular space] + H+ [extracellular space] <=> H+ [cytosol] + L-Valine [cytosol]
   Genes: HFBJIN_04400 or HFBJIN_07990 or HFBJIN_17060 or HFBJIN_20595

32. ATP phosphohydrolase (taurine-importing), EC 3.6.3.36, 3.A.1.17.-
   H2O [cytosol] + ATP [cytosol] + Taurine [extracellular space] => Phosphate [cytosol] + H+ [cytosol] + ADP [cytosol] + Taurine [cytosol]
   Genes: HFBJIN_03315 or HFBJIN_17310

33. spermidine transport via ABC system, EC 3.6.3.31
   H2O [cytosol] + ATP [cytosol] + Spermidine [extracellular space] => Phosphate [cytosol] + H+ [cytosol] + ADP [cytosol] + Spermidine [cytosol]
   Genes: HFBJIN_05020 or HFBJIN_25290

34. thiosulfate transport via ABC system, EC 3.6.3.25, 7.3.2.d
   H2O [cytosol] + ATP [cytosol] + H2S2O3 [extracellular space] => Phosphate [cytosol] + H+ [cytosol] + ADP [cytosol] + H2S2O3 [cytosol]
   Genes: HFBJIN_21320 or HFBJIN_21330

35. thiamine transport via ABC system, EC 7.6.2.p
   H2O [cytosol] + ATP [cytosol] + Thiamin [extracellular space] => Phosphate [cytosol] + H+ [cytosol] + ADP [cytosol] + Thiamin [cytosol]
   Genes: HFBJIN_10865 or HFBJIN_16080

36. Thiamine transporter
   Thiamin [extracellular space] + H+ [extracellular space] <=> H+ [cytosol] + Thiamin [cytosol]
   Genes: HFBJIN_02550 or HFBJIN_14880 or HFBJIN_15150

37. Carnitine-ABC transport
   H2O [cytosol] + ATP [cytosol] + Carnitine [extracellular space] => Phosphate [cytosol] + H+ [cytosol] + ADP [cytosol] + Carnitine [cytosol]
   Genes: HFBJIN_10905

38. L-carnitine outward transport (H+ antiport)
   Carnitine [extracellular space] + H+ [extracellular space] <=> H+ [cytosol] + Carnitine [cytosol]
   Genes: HFBJIN_10905

39. transport of l-carnitine [extraorganism-cytosol](secondary symport)
   H+ [extracellular space] + Carnitine [periplasm] <=> H+ [cytosol] + Carnitine [cytosol]
   Genes: HFBJIN_10905

40. Glycine betaine transport via ABC system, EC 3.A.1.12.-
   H2O [cytosol] + ATP [cytosol] + BET [extracellular space] => Phosphate [cytosol] + H+ [cytosol] + ADP [cytosol] + BET [cytosol]
   Genes: HFBJIN_14855 or HFBJIN_14860 or HFBJIN_20325

41. Vitamin ABC transport
   H2O [cytosol] + ATP [cytosol] + Vitamin B12 [extracellular space] => Phosphate [cytosol] + H+ [cytosol] + ADP [cytosol] + Vitamin B12 [cytosol]
   Genes: HFBJIN_18985

42. Crotono-betaine ABC transport
   H2O [cytosol] + ATP [cytosol] + crotonobetaine [extracellular space] => Phosphate [cytosol] + H+ [cytosol] + ADP [cytosol] + crotonobetaine [cytosol]
   Genes: HFBJIN_10905

43. cronobetaine outward transport (H+ antiport)
   crotonobetaine [extracellular space] + H+ [extracellular space] <=> H+ [cytosol] + crotonobetaine [cytosol]
   Genes: HFBJIN_10905

44. Uracil permease, EC 2.A.40.-.-
   H+ [extracellular space] + Uracil [extracellular space] <=> H+ [cytosol] + Uracil [cytosol]
   Genes: HFBJIN_08845

45. transport of uracil [extraorganism-cytosol](secondary symport)
   H+ [extracellular space] + Uracil [periplasm] <=> H+ [cytosol] + Uracil [cytosol]
   Genes: HFBJIN_08845

46. Transport of cytidine, extracellular
   H+ [extracellular space] + Cytidine [extracellular space] <=> H+ [cytosol] + Cytidine [cytosol]
   Genes: HFBJIN_21065

47. cytidine transport in via sodium symport
   Cytidine [extracellular space] + Na+ [extracellular space] <=> Cytidine [cytosol] + Na+ [cytosol]
   Genes: HFBJIN_21065

48. Uridine permease
   H+ [extracellular space] + Uridine [extracellular space] <=> H+ [cytosol] + Uridine [cytosol]
   Genes: HFBJIN_05330

49. uridine transport in via sodium symport
   Uridine [extracellular space] + Na+ [extracellular space] <=> Uridine [cytosol] + Na+ [cytosol]
   Genes: HFBJIN_05330

50. transport of uridine [extraorganism-cytosol](secondary symport)
   H+ [extracellular space] + Uridine [periplasm] <=> H+ [cytosol] + Uridine [cytosol]
   Genes: HFBJIN_05330

51. Xanthine ion-coupled transport, EC 2.A.40.-.-
   H+ [extracellular space] + XAN [extracellular space] <=> H+ [cytosol] + XAN [cytosol]
   Genes: HFBJIN_10305 or HFBJIN_20675

52. transport of xanthine [extraorganism-cytosol](secondary symport)
   H+ [extracellular space] + XAN [periplasm] <=> H+ [cytosol] + XAN [cytosol]
   Genes: HFBJIN_10305 or HFBJIN_20675

53. Guanosine ion-coupled transport
   H+ [extracellular space] + Guanosine [extracellular space] <=> H+ [cytosol] + Guanosine [cytosol]
   Genes: HFBJIN_10275

54. transport of guanosine [extraorganism-cytosol](secondary symport)
   H+ [extracellular space] + Guanosine [periplasm] <=> H+ [cytosol] + Guanosine [cytosol]
   Genes: HFBJIN_10275

55. Na+/malate symporter
   L-Malate [extracellular space] + 2 Na+ [extracellular space] <=> L-Malate [cytosol] + 2 Na+ [cytosol]
   Genes: HFBJIN_08260 or HFBJIN_09935 or HFBJIN_16735

56. Maltose permease MAL31, EC 2.A.56.-.-
   2 H+ [extracellular space] + L-Malate [extracellular space] <=> 2 H+ [cytosol] + L-Malate [cytosol]
   Genes: HFBJIN_08260 or HFBJIN_09935 or HFBJIN_16735

57. transport of malate [extraorganism-cytosol](secondary symport) TDT family
   H+ [extracellular space] + L-Malate [periplasm] <=> H+ [cytosol] + L-Malate [cytosol]
   Genes: HFBJIN_08260 or HFBJIN_09935 or HFBJIN_16735

58. phosphate Na+ symporter
   Phosphate [extracellular space] + 2 Na+ [extracellular space] <=> Phosphate [cytosol] + 2 Na+ [cytosol]
   Genes: HFBJIN_09180 or HFBJIN_23020

59. Transport of citrate, extracellular, EC 2.A.1.6.-
   3 H+ [extracellular space] + Citrate [extracellular space] <=> 3 H+ [cytosol] + Citrate [cytosol]
   Genes: HFBJIN_00285 or HFBJIN_12560 or HFBJIN_18110

60. transport of citrate [extraorganism-cytosol](secondary symport)
   H+ [extracellular space] + Citrate [periplasm] <=> H+ [cytosol] + Citrate [cytosol]
   Genes: HFBJIN_00285 or HFBJIN_12560 or HFBJIN_18110

61. Alanine-Sodium symporter
   Na+ [extracellular space] + L-Alanine [extracellular space] <=> L-Alanine [cytosol] + Na+ [cytosol]
   Genes: HFBJIN_04400 or HFBJIN_14950 or HFBJIN_20285 or HFBJIN_20595 or HFBJIN_22260

62. L-alanine transport in via proton symport
   H+ [extracellular space] + L-Alanine [extracellular space] <=> H+ [cytosol] + L-Alanine [cytosol]
   Genes: HFBJIN_04400 or HFBJIN_14950 or HFBJIN_20285 or HFBJIN_20595 or HFBJIN_22260

63. Biotin ABC transporter
   H2O [cytosol] + ATP [cytosol] + BIOT [extracellular space] => Phosphate [cytosol] + H+ [cytosol] + ADP [cytosol] + BIOT [cytosol]
   Genes: HFBJIN_01080 or HFBJIN_01085

64. Biotin uptake
   H+ [extracellular space] + BIOT [extracellular space] <=> H+ [cytosol] + BIOT [cytosol]
   Genes: HFBJIN_23020

65. Riboflavin permease
   Riboflavin [extracellular space] <=> Riboflavin [cytosol]
   Genes: HFBJIN_11215

66. D-glucose transport via PEP:Pyr PTS
   Phosphoenolpyruvate [cytosol] + D-Glucose [extracellular space] => Pyruvate [cytosol] + D-glucose-6-phosphate [cytosol]
   Genes: HFBJIN_03980 or HFBJIN_03990 or HFBJIN_04165 or HFBJIN_15000 or HFBJIN_18080 or HFBJIN_23890

67. PHEt6, EC 2.A.3.1.-
   H+ [extracellular space] + L-Phenylalanine [extracellular space] <=> H+ [cytosol] + L-Phenylalanine [cytosol]
   Genes: HFBJIN_04400 or HFBJIN_14950

68. SERt2, EC 2.A.42.-.-
   H+ [extracellular space] + L-Serine [extracellular space] <=> H+ [cytosol] + L-Serine [cytosol]
   Genes: HFBJIN_04400 or HFBJIN_14950 or HFBJIN_20285 or HFBJIN_20595

69. L-serine via sodium symport (periplasm)
   Na+ [extracellular space] + L-Serine [extracellular space] <=> L-Serine [cytosol] + Na+ [cytosol]
   Genes: HFBJIN_04400 or HFBJIN_14950 or HFBJIN_20285 or HFBJIN_20595

70. Phosphatidylserine syntase (n-C18:0), EC 2.7.8.8
   L-Serine + CDP-1,2-dioctadecanoylglycerol => 2 H+ + CMP + phosphatidylserine dioctadecanoyl  (cytosol)

71. isoheptadecanoyl-CDPdiacylglycerol-serine O-phosphatidyltransferase, EC 2.7.8.8
   L-Serine + CDP-1,2-diisoheptadecanoylglycerol => 2 H+ + CMP + Diisoheptadecanoylphosphatidylserine  (cytosol)

72. anteisoheptadecanoyl-CDPdiacylglycerol-serine O-phosphatidyltransferase, EC 2.7.8.8
   L-Serine + CDP-1,2-dianteisoheptadecanoylglycerol => 2 H+ + CMP + Dianteisoheptadecanoylphosphatidylserine  (cytosol)

73. Pantothenate reversible transport via proton symport
   H+ [extracellular space] + PAN [extracellular space] <=> H+ [cytosol] + PAN [cytosol]
   Genes: HFBJIN_23020

74. Pantothenate sodium symporter (periplasm)
   Na+ [extracellular space] + PAN [extracellular space] <=> PAN [cytosol] + Na+ [cytosol]
   Genes: HFBJIN_23020

75. Inorganic phosphate transporter, EC 2.A.20.-.-
   Phosphate [extracellular space] + 2 H+ [extracellular space] <=> Phosphate [cytosol] + 2 H+ [cytosol]
   Genes: HFBJIN_09180 or HFBJIN_23020

76. Ammonia transport via diffusion
   NH3 [extracellular space] <=> NH3 [cytosol]
   Genes: HFBJIN_25985

77. glycolate transport via proton symport, reversible
   H+ [extracellular space] + Glycolate [extracellular space] <=> H+ [cytosol] + Glycolate [cytosol]
   Genes: HFBJIN_14930

78. glycolate transport via sodium symport (periplasm)
   Na+ [extracellular space] + Glycolate [extracellular space] <=> Glycolate [cytosol] + Na+ [cytosol]
   Genes: HFBJIN_14930

79. transport of glycolate [extraorganism-cytosol](secondary symport)
   H+ [extracellular space] + Glycolate [periplasm] <=> H+ [cytosol] + Glycolate [cytosol]
   Genes: HFBJIN_14930

80. N-Acetyl-D-glucosamine transport via PEP:Pyr PTS
   Phosphoenolpyruvate [cytosol] + N-Acetyl-D-glucosamine [extracellular space] => Pyruvate [cytosol] + N-Acetyl-D-glucosamine 6-phosphate [cytosol]
   Genes: HFBJIN_15000 or HFBJIN_18080

81. acetate reversible transport via proton symport, EC 2.A.1.13.-
   H+ [extracellular space] + Acetate [extracellular space] <=> H+ [cytosol] + Acetate [cytosol]
   Genes: HFBJIN_12920 or HFBJIN_16735

82. Na+/Acetate symport (periplasm)
   Na+ [extracellular space] + Acetate [extracellular space] <=> Acetate [cytosol] + Na+ [cytosol]
   Genes: HFBJIN_12920 or HFBJIN_16735

83. D-alanine transport via proton symport, EC 2.A.3.1.-
   H+ [extracellular space] + D-Alanine [extracellular space] <=> H+ [cytosol] + D-Alanine [cytosol]
   Genes: HFBJIN_04400 or HFBJIN_14950 or HFBJIN_20285

84. D-Alanine-Sodium symporter
   Na+ [extracellular space] + D-Alanine [extracellular space] <=> D-Alanine [cytosol] + Na+ [cytosol]
   Genes: HFBJIN_04400 or HFBJIN_14950 or HFBJIN_20285

85. D-alanine-poly(phosphoribitol) ligase, EC 6.1.1.13
   45 ATP + 45 D-Alanine + Prenol-45n teichoic acid => 45 PPi + 90 H+ + 45 AMP + Prenol-45n teichoic acid-alanine substituted  (cytosol)

86. stearoyl-lipoteichoic acid synthesis (n=24), unlinked, D-alanine substituted
   24 ATP + 24 D-Alanine + Stearoyllipoteichoic acid (n=24), linked, unsubstituted => 24 PPi + 48 H+ + 24 AMP + Stearoyllipoteichoic acid (n=24), linked, D-alanine substituted  (cytosol)

87. isoheptadecanoyl-lipoteichoic acid synthesis (n=24), unlinked, D-alanine substituted
   24 ATP + 24 D-Alanine + Isoheptadecanoyllipoteichoic acid (n=24), linked, unsubstituted => 24 PPi + 48 H+ + 24 AMP + Isoheptadecanoyllipoteichoic acid (n=24), linked, D-alanine substituted  (cytosol)

88. anteisoheptadecanoyl-lipoteichoic acid synthesis (n=24), unlinked, D-alanine substituted
   24 ATP + 24 D-Alanine + Anteisoheptadecanoyllipoteichoic acid (n=24), linked, unsubstituted => 24 PPi + 48 H+ + 24 AMP + Anteisoheptadecanoyllipoteichoic acid (n=24), linked, D-alanine substituted  (cytosol)

89. arsenite transporter via uniport
   Arsenite [cytosol] <=> Arsenite [extracellular space]
   Genes: HFBJIN_10975 or HFBJIN_10985 or HFBJIN_23105

90. cellobiose transport via PEP:Pyr PTS
   Phosphoenolpyruvate [cytosol] + CELB [extracellular space] => Pyruvate [cytosol] + cellobiose 6-phoshate [cytosol]
   Genes: HFBJIN_03920 or HFBJIN_05185 or HFBJIN_13740 or HFBJIN_23055 or HFBJIN_23525

91. D-fructose transport via PEP:Pyr PTS
   Phosphoenolpyruvate [cytosol] + D-Fructose [extracellular space] => Pyruvate [cytosol] + D-fructose-1-phosphate [cytosol]
   Genes: HFBJIN_01155 or HFBJIN_03880 or HFBJIN_03980 or HFBJIN_03990 or HFBJIN_09525 or HFBJIN_15000 or HFBJIN_18080

92. Proline-specific permease
   H+ [extracellular space] + GABA [extracellular space] <=> H+ [cytosol] + GABA [cytosol]
   Genes: HFBJIN_04400 or HFBJIN_20820 or HFBJIN_23015

93. transport of 4-aminobutyrate [extraorganism-cytosol](secondary symport)
   H+ [extracellular space] + GABA [periplasm] <=> H+ [cytosol] + GABA [cytosol]
   Genes: HFBJIN_04400 or HFBJIN_20820 or HFBJIN_23015

94. D-gluconate transport via proton symport, reversible
   H+ [extracellular space] + GLCN [extracellular space] <=> H+ [cytosol] + GLCN [cytosol]
   Genes: HFBJIN_00705 or HFBJIN_03980 or HFBJIN_22820 or HFBJIN_23105

95. D-glucarate transport via proton symport, reversible, EC 2.A.3.1.-
   H+ [extracellular space] + D-Glucarate [extracellular space] <=> H+ [cytosol] + D-Glucarate [cytosol]
   Genes: HFBJIN_23020

96. D-glucose transport in via proton symport
   D-Glucose [extracellular space] + H+ [extracellular space] => H+ [cytosol] + D-Glucose [cytosol]
   Genes: HFBJIN_00705 or HFBJIN_07485 or HFBJIN_23105

97. D-glucuronate transport via proton symport, reversible, EC 2.A.1.14.-
   H+ [extracellular space] + Glucuronate [extracellular space] <=> H+ [cytosol] + Glucuronate [cytosol]
   Genes: HFBJIN_23020

98. glycine transport in/out via proton symport, EC 2.A.3.1.-
   Glycine [extracellular space] + H+ [extracellular space] <=> H+ [cytosol] + Glycine [cytosol]
   Genes: HFBJIN_00705 or HFBJIN_04400 or HFBJIN_14950 or HFBJIN_20285 or HFBJIN_20595

99. glycine transport in via sodium symport (periplasm)
   Glycine [extracellular space] + Na+ [extracellular space] <=> Glycine [cytosol] + Na+ [cytosol]
   Genes: HFBJIN_00705 or HFBJIN_04400 or HFBJIN_14950 or HFBJIN_20285 or HFBJIN_20595

100. glycine oxidase, EC 1.4.3.3, 1.4.3.19
   O2 + Glycine => H+ + H2O2 + Iminoglycine  (cytosol)

101. Myo-inositol transporter 1
   H+ [extracellular space] + L-Inositol [extracellular space] <=> H+ [cytosol] + L-Inositol [cytosol]
   Genes: HFBJIN_00705 or HFBJIN_07485 or HFBJIN_23105

102. Na+/myo-inositol symporter (periplasm)
   Na+ [extracellular space] + L-Inositol [extracellular space] <=> L-Inositol [cytosol] + Na+ [cytosol]
   Genes: HFBJIN_00705 or HFBJIN_07485 or HFBJIN_23105

103. potassium irreversible transport via proton symporter, EC 2.A.37.-.-
   H+ [cytosol] + K+ [extracellular space] <=> H+ [extracellular space] + K+ [cytosol]
   Genes: HFBJIN_10540 or HFBJIN_14105 or HFBJIN_14770 or HFBJIN_15755 or HFBJIN_15760 or HFBJIN_16735 or HFBJIN_20830 or HFBJIN_23020

104. maltose transport via PEP:Pyr PTS
   Phosphoenolpyruvate [cytosol] + Maltose [extracellular space] => Pyruvate [cytosol] + maltose-6-phosphate [cytosol]
   Genes: HFBJIN_04165 or HFBJIN_23890 or HFBJIN_25520

105. D-mannose transport via PEP:Pyr PTS
   Phosphoenolpyruvate [cytosol] + D-Mannose [extracellular space] => Pyruvate [cytosol] + D-mannose-6-phosphate [cytosol]
   Genes: HFBJIN_03880 or HFBJIN_03980 or HFBJIN_03990 or HFBJIN_05220 or HFBJIN_15000 or HFBJIN_18080 or HFBJIN_19790

106. D-mannose transport in via proton symport
   H+ [extracellular space] + D-Mannose [extracellular space] <=> H+ [cytosol] + D-Mannose [cytosol]
   Genes: HFBJIN_00705

107. mannitol transport via PEP:Pyr PTS
   Phosphoenolpyruvate [cytosol] + D-Mannitol [extracellular space] => Pyruvate [cytosol] + D-mannitol-1-phosphate [cytosol]
   Genes: HFBJIN_01370 or HFBJIN_09525

108. manganese transport in via proton antiport, EC 2.A.55.-.-
   2 H+ [cytosol] + Mn2+ [extracellular space] <=> Mn2+ [cytosol] + 2 H+ [extracellular space]
   Genes: HFBJIN_04400 or HFBJIN_09795 or HFBJIN_15140 or HFBJIN_15365 or HFBJIN_20690

109. Na(+)-transporting ATPase, EC 3.6.3.7, 7.2.2.1, 7.2.2.3
   H2O [cytosol] + ATP [cytosol] + Na+ [cytosol] => Phosphate [cytosol] + H+ [cytosol] + ADP [cytosol] + Na+ [extracellular space]
   Genes: HFBJIN_01645 or HFBJIN_02365 or HFBJIN_02375 or HFBJIN_05620 or HFBJIN_08215 or HFBJIN_21330 or HFBJIN_21835 or HFBJIN_25400 or HFBJIN_26090

110. propionate transp or t in via proton symp or t, EC 2.A.20.-.-
   H+ [extracellular space] + Propionate [extracellular space] <=> H+ [cytosol] + Propionate [cytosol]
   Genes: HFBJIN_17390 or HFBJIN_22820